One subsystem of GCA_000024265.1 (dienerlab/2026_strain_course), a genome-scale metabolic model of an organism or community that the file does not name: 3 reactions and 3 genes.

1. dTTP:alpha-D-glucose-1-phosphate thymidylyltransferase, EC 2.7.7.24
   Glucose-1-phosphate + TTP ⇌ PPi + dTDPglucose  (cytosol)
   Genes: CP001726_1_2045

2. dTDPglucose 4,6-hydro-lyase, EC 4.2.1.46
   dTDPglucose → H2O + dTDP-4-oxo-6-deoxy-D-glucose  (cytosol)
   Genes: CP001726_1_2040

3. dTDP-3-amino-3,6-dideoxy-alpha-D-glucopyranose:2-oxoglutarate aminotransferase, EC 2.6.1.89
   L-Glutamate + dTDP-3-oxo-6-deoxy-D-glucose ⇌ 2-Oxoglutarate + dTDP-3-amino-3,6-dideoxy-D-glucose  (cytosol)
   Genes: CP001726_1_643

Subsystem: dTDP-3-acetamido-3,6-dideoxy-alpha-D-glucose biosynthesis